One subsystem of AGORA2 Acinetobacter baumannii Naval 17, a genome-scale metabolic model of Acinetobacter baumannii Naval 17, version 2.01: 8 reactions and 11 genes.

reaction | equation | compartment | EC | gene rule | PMID
acetyl-CoA C-acyltransferase (butanoyl-CoA) (r) | Acetyl-CoA + Butanoyl-CoA ⇌ 3-Oxohexanoyl-CoA + CoA | cytosol | 2.3.1.16 | (ACINNAV7_RS07790 or ACINNAV7_RS07745 or ACINNAV7_RS17665 or ACINNAV7_RS12490 or ACINNAV7_RS23120) or (ACINNAV7_RS07745 or ACINNAV7_RS17665 or ACINNAV7_RS16710 or ACINNAV7_RS07790 or ACINNAV7_RS12490 or ACINNAV7_RS23120 or ACINNAV7_RS16905 or ACINNAV7_RS21265) | -
acetyl-CoA C-acyltransferase (hexanoyl-CoA) (r) | Acetyl-CoA + Hexanoyl-CoA (n-C6:0CoA) ⇌ 3-Oxooctanoyl-CoA + CoA | cytosol | 2.3.1.16 | ACINNAV7_RS07790 or ACINNAV7_RS23120 or ACINNAV7_RS17665 or ACINNAV7_RS12490 or ACINNAV7_RS07745 | -
acetyl-CoA C-acyltransferase (octanoyl-CoA) (r) | Acetyl-CoA + Octanoyl-CoA (n-C8:0CoA) ⇌ 3-Oxodecanoyl-CoA + CoA | cytosol | 2.3.1.16 | ACINNAV7_RS07790 or ACINNAV7_RS23120 or ACINNAV7_RS17665 or ACINNAV7_RS12490 or ACINNAV7_RS07745 | -
acetyl-CoA C-acyltransferase (decanoyl-CoA) (r) | Acetyl-CoA + Decanoyl-CoA (n-C10:0CoA) ⇌ 3-Oxododecanoyl-CoA + CoA | cytosol | 2.3.1.16 | ACINNAV7_RS12490 or ACINNAV7_RS17665 or ACINNAV7_RS07745 or ACINNAV7_RS23120 or ACINNAV7_RS07790 | -
acetyl-CoA C-acyltransferase (dodecanoyl-CoA) (r) | Acetyl-CoA + Dodecanoyl-CoA (n-C12:0CoA) ⇌ 3-Oxotetradecanoyl-CoA + CoA | cytosol | 2.3.1.16 | ACINNAV7_RS07790 or ACINNAV7_RS23120 or ACINNAV7_RS07745 or ACINNAV7_RS17665 or ACINNAV7_RS12490 | -
acetyl-CoA C-acyltransferase (tetradecanoyl-CoA) (r) | Acetyl-CoA + Tetradecanoyl-CoA (n-C14:0CoA) ⇌ 3-oxopalmitoyl-CoA(4-) + CoA | cytosol | 2.3.1.16 | ACINNAV7_RS12490 or ACINNAV7_RS17665 or ACINNAV7_RS07745 or ACINNAV7_RS23120 or ACINNAV7_RS07790 | -
Acetyl Coenzyme A Acp Transacylase | acyl carrier protein + Acetyl-CoA ⇌ Acetyl-ACP + CoA | cytosol | 2.3.1.38 | unknown gene and ACINNAV7_RS20320 | -
Malonyl Coenzyme A-Acp Transacylase | acyl carrier protein + Malonyl-CoA ⇌ CoA + Malonyl-[acyl-carrier protein] | cytosol | 2.3.1.85 | ACINNAV7_RS14840 or ACINNAV7_RS21635 | -

Genes: ACINNAV7_RS07790, ACINNAV7_RS07745, ACINNAV7_RS17665, ACINNAV7_RS12490, ACINNAV7_RS23120, ACINNAV7_RS16710, ACINNAV7_RS16905, ACINNAV7_RS21265, ACINNAV7_RS20320, ACINNAV7_RS14840, ACINNAV7_RS21635

Subsystem: Fatty acid oxidation